A KEGG organism pathway
Organism: Staphylococcus schleiferi 1360-13 (Prokaryotes > Bacteria > Bacilli > Staphylococcus)
The steps and any description are KEGG's general ones. This genome's genes are matched to them by orthology.

Genes
LH95_09520: UDP-phosphate N-acetylglucosaminyl 1-phosphate transferase [K02851; EC 2.7.8.33, 2.7.8.35]
LH95_10585: serine acetyltransferase [K00640; EC 2.3.1.30]

Name of this pathway: Exopolysaccharide biosynthesis - Staphylococcus schleiferi 1360-13
KEGG pathway ssch00543
Class: Metabolism > Glycan biosynthesis and metabolism
